Gut microbiome atlas model msp_0450: Chloroalkane and chloroalkene degradation
Organism: Clostridiales bacterium UBA4224 (metagenomic species pangenome msp_0450)
6 reactions.
The model file names no subsystems; reactions are grouped by the subsystem or pathway that their identifiers have in BiGG, VMH, KEGG or MetaCyc, so a group may be only a fragment of its pathway.

reaction | equation | compartment | EC | gene rule | PMID
rxn03598: Chloroacetaldehyde:NAD+ oxidoreductase | H2O + NAD + 2-Chloroethanal → NADH + 2 H+ + Chloroacetic acid | cytosol | 1.2.1.3 | - | -
rxn06926 | H2O + ATP + H+ + Ethyne + Reducedferredoxin ⇌ ADP + Phosphate + Ethylene + Oxidizedferredoxin | cytosol | 1.18.6.1 | - | -
rxn14054: trans-3-Chloro-2-propene-1-ol:NAD+ oxidoreductase | NAD + trans-3-Chloro-2-propene-1-ol ⇌ NADH + H+ + 3-Chloroallyl aldehyde | cytosol | 1.1.1.1 | - | -
rxn03552 | H2O + 3-Chloroallyl aldehyde → 3 H+ + trans-3-Chloroacrylic acid | cytosol | 1.2.1.3 | - | -
rxn14089: cis-3-Chloro-2-propene-1-ol:NAD+ oxidoreductase | NAD + cis-3-Chloro-2-propene-1-ol ⇌ NADH + H+ + cis-3-Chloroallyl aldehyde | cytosol | 1.1.1.1 | - | -
rxn06890 | H2O + cis-3-Chloroallyl aldehyde → 3 H+ + cis-3-Chloroacrylic acid | cytosol | 1.2.1.3 | - | -